Purine metabolism in Anaeromassilibacillus sp. An172 (metagenomic species pangenome msp_1335)
Subsystem of Gut microbiome atlas model msp_1335, a genome-scale metabolic model of Anaeromassilibacillus sp. An172 (metagenomic species pangenome msp_1335). It holds 66 reactions.
The model file names no subsystems; reactions are grouped by the subsystem or pathway that their identifiers have in BiGG, VMH, KEGG or MetaCyc, so a group may be only a fragment of its pathway.

reaction | equation | compartment | EC | gene rule | PMID
rxn00062: ATP phosphohydrolase (protein-secreting) | H2O + ATP → ADP + Phosphate + H+ | cytosol | 3.6.1.3, 3.6.1.5, 3.6.1.8, 3.6.1.15, 3.6.3.1, 3.6.3.2, 3.6.3.3, 3.6.3.4, 3.6.3.5, 3.6.3.6, 3.6.3.7, 3.6.3.8, 3.6.3.9, 3.6.3.10, 3.6.3.11, 3.6.3.12, 3.6.3.14, 3.6.3.15, 3.6.3.16, 3.6.3.17, 3.6.3.18, 3.6.3.19, 3.6.3.20, 3.6.3.21, 3.6.3.22, 3.6.3.23, 3.6.3.24, 3.6.3.25, 3.6.3.26, 3.6.3.27, 3.6.3.28, 3.6.3.29, 3.6.3.30, 3.6.3.31, 3.6.3.32, 3.6.3.33, 3.6.3.34, 3.6.3.35, 3.6.3.36, 3.6.3.37, 3.6.3.38, 3.6.3.39, 3.6.3.40, 3.6.3.41, 3.6.3.42, 3.6.3.43, 3.6.3.44, 3.6.3.46, 3.6.3.47, 3.6.3.48, 3.6.3.49, 3.6.3.50, 3.6.3.51, 3.6.3.52, 3.6.3.53, 3.6.4.1, 3.6.4.2, 3.6.4.3, 3.6.4.4, 3.6.4.5, 3.6.4.6, 3.6.4.7, 3.6.4.8, 3.6.4.9, 3.6.4.10, 3.6.4.11, 3.6.1.- | - | -
rxn00063: ATP pyrophosphohydrolase | H2O + ATP → PPi + AMP | cytosol | 3.6.1.8 | - | -
rxn00065: ATP pyrophosphate-lyase (cyclizing) | ATP → PPi + cAMP | cytosol | 4.6.1.1 | - | -
rxn00140: Adenosine 3',5'-phosphate 5'-nucleotidohydrolase | H2O + cAMP → AMP | cytosol | 3.1.4.17 | - | -
rxn00097: ATP:AMP phosphotransferase | ATP + AMP ⇌ 2 ADP | cytosol | 2.7.4.3 | - | -
rxn00131: AMP phosphoribohydrolase | H2O + AMP ⇌ ribose-5-phosphate + Adenine | cytosol | 3.2.2.4 | - | -
rxn00139: AMP:pyrophosphate phosphoribosyltransferase | PRPP + Adenine → PPi + AMP | cytosol | 2.4.2.7, 2.4.2.8 | - | -
rxn01138: Adenosine:orthophosphate ribosyltransferase | Phosphate + H+ + Adenosine ⇌ Adenine + Ribose 1-phosphate | cytosol | 2.4.2.1 | - | -
rxn01859: Deoxyadenosine:orthophosphate ribosyltransferase | Phosphate + H+ + Deoxyadenosine ⇌ Adenine + deoxyribose-1-phosphate | cytosol | 2.4.2.1, 2.4.2.4 | - | -
rxn01446: Deoxyguanosine:orthophosphate ribosyltransferase | Phosphate + H+ + Deoxyguanosine ⇌ Guanine + deoxyribose-1-phosphate | cytosol | 2.4.2.1, 2.4.2.4 | - | -
rxn00915: GMP:pyrophosphate phosphoribosyltransferase | PRPP + Guanine → PPi + GMP | cytosol | 2.4.2.7, 2.4.2.8, 2.4.2.22 | - | -
rxn00239: ATP:(d)GMP phosphotransferase | ATP + GMP ⇌ ADP + GDP | cytosol | 2.7.4.8 | - | -
rxn00913: Guanosine 5'-monophosphate phosphohydrolase | H2O + GMP → Phosphate + H+ + Guanosine | cytosol | 3.1.3.5, 3.1.3.5 | - | -
rxn01548: guanosine:orthophosphate ribosyltransferase | Phosphate + H+ + Guanosine ⇌ Guanine + Ribose 1-phosphate | cytosol | 2.4.2.1, 2.4.2.15 | - | -
rxn01225: Guanine aminohydrolase | H2O + H+ + Guanine → NH3 + XAN | cytosol | 3.5.4.3 | - | -
rxn01297: Xanthine:NAD+ oxidoreductase | H2O + NAD + HYXN ⇌ NADH + H+ + XAN | cytosol | 1.17.1.4, 1.1.1.204 | - | -
rxn01522: xanthine:NAD+ oxidoreductase | H2O + NAD + XAN → NADH + H+ + Urate | cytosol | 1.17.1.4, 1.1.1.204 | - | -
rxn01544: XMP:pyrophosphate phosphoribosyltransferase | PRPP + XAN → PPi + XMP | cytosol | 2.4.2.22, 2.4.2.8 | - | -
rxn00834: IMP:NAD+ oxidoreductase | H2O + NAD + IMP ⇌ NADH + H+ + XMP | cytosol | 1.1.1.205 | - | -
rxn00916: Xanthosine-5'-phosphate:ammonia ligase (AMP-forming) | ATP + NH3 + XMP ⇌ PPi + AMP + H+ + GMP | cytosol | 6.3.4.1, 6.3.5.2 | - | -
rxn00917: Xanthosine-5'-phosphate:L-glutamine amido-ligase (AMP-forming) | H2O + ATP + L-Glutamine + XMP → PPi + AMP + L-Glutamate + H+ + GMP | cytosol | 6.3.5.2 | - | -
rxn01961: Xanthosine 5'-phosphate phosphohydrolase | H2O + XMP → Phosphate + H+ + Xanthosine | cytosol | 3.1.3.5, 3.1.3.5 | - | -
rxn01649: Xanthosine:orthophosphate ribosyltransferase | Phosphate + H+ + Xanthosine ⇌ XAN + Ribose 1-phosphate | cytosol | 2.4.2.1 | - | -
rxn01358: inosine:orthophosphate ribosyltransferase | Phosphate + H+ + Inosine ⇌ HYXN + Ribose 1-phosphate | cytosol | 2.4.2.1, 2.4.2.15 | - | -
rxn00836: IMP:pyrophosphate phosphoribosyltransferase | PRPP + HYXN → PPi + IMP | cytosol | 2.4.2.8 | - | -
rxn00831: Inosine 5'-monophosphate phosphohydrolase | H2O + IMP → Phosphate + H+ + Inosine | cytosol | 3.1.3.5, 3.1.3.5 | - | -
rxn00832: IMP 1,2-hydrolase (decyclizing) | H2O + IMP ⇌ FAICAR | cytosol | 3.5.4.10 | - | -
rxn00838: IMP:L-aspartate ligase (GDP-forming) | GTP + L-Aspartate + IMP ⇌ Phosphate + GDP + 2 H+ + Adenylosuccinate | cytosol | 6.3.4.4 | - | -
rxn00800: N6-(1,2-Dicarboxyethyl)AMP AMP-lyase | Adenylosuccinate ⇌ AMP + Fumarate | cytosol | 4.3.2.2 | - | -
rxn03136: 1-(5'-Phosphoribosyl)-5-amino-4-(N-succinocarboxamide)-imidazole | SAICAR ⇌ Fumarate + AICAR | cytosol | 4.3.2.2 | - | -
rxn03137: 10-Formyltetrahydrofolate:5'-phosphoribosyl-5-amino-4- | 10-Formyltetrahydrofolate + AICAR → Tetrahydrofolate + FAICAR | cytosol | 2.1.2.3 | - | -
rxn01985: Deoxyinosine:orthophosphate ribosyltransferase | Phosphate + H+ + Deoxyinosine ⇌ HYXN + deoxyribose-1-phosphate | cytosol | 2.4.2.1, 2.4.2.4 | - | -
rxn00132: Adenosine 5'-monophosphate phosphohydrolase | H2O + AMP → Phosphate + H+ + Adenosine | cytosol | 3.1.3.5, 3.1.3.5 | - | -
rxn00134: ATP:adenosine 5'-phosphotransferase | ATP + Adenosine → ADP + AMP | cytosol | 2.7.1.20, 2.7.1.74 | - | -
rxn00133: P1,P4-Bis(5'-adenosyl) tetraphosphate nucleotidohydrolase | H2O + AppppA → ATP + AMP | cytosol | 3.6.1.17 | - | -
rxn00301: Guanosine 5'-triphosphate pyrophosphohydrolase | H2O + GTP → PPi + GMP | cytosol | 3.6.1.8, 3.6.1.19 | - | -
rxn00303: ATP:GTP 3'-pyrophosphotransferase | ATP + GTP → AMP + Guanosine 5'-triphosphate,3'-diphosphate | cytosol | 2.7.6.5 | - | -
rxn02449: Guanosine 3'-diphosphate 5'-triphosphate 5'-phosphohydrolase | H2O + Guanosine 5'-triphosphate,3'-diphosphate → Phosphate + H+ + Guanosine 3',5'-bis(diphosphate) | cytosol | 3.6.1.11, 3.6.1.40 | - | -
rxn00304: GTP:pyruvate O2-phosphotransferase | GDP + Phosphoenolpyruvate → Pyruvate + GTP | cytosol | 2.7.1.40 | - | -
rxn00307: GTP pyrophosphate-lyase (cyclizing) | GTP → PPi + cGMP | cytosol | 4.6.1.1, 4.6.1.2 | - | -
rxn00361: ATP:adenylylsulfate 3'-phosphotransferase | ATP + APS → ADP + 3-phosphoadenylylsulfate | cytosol | 2.7.1.25 | - | -
rxn00359: 3'-Phosphoadenylylsulfate nucleotidohydrolase | H2O + 3-phosphoadenylylsulfate → Adenosine 3-5-bisphosphate + Sulfate + H+ | cytosol | 3.6.1.9, 3.6.2.2 | - | -
rxn00514: Inosine 5'-triphosphate pyrophosphohydrolase | H2O + ITP → PPi + IMP | cytosol | 3.6.1.8, 3.6.1.19 | - | -
rxn00775: ADPribose ribophosphohydrolase | H2O + ADPribose → AMP + ribose-5-phosphate | cytosol | 3.6.1.13 | - | -
rxn00790: 5-Phosphoribosylamine:pyrophosphate phosphoribosyltransferase | H2O + L-Glutamine + PRPP → PPi + L-Glutamate + 5-Phosphoribosylamine | cytosol | 2.4.2.14 | - | -
rxn02895: 5-Phospho-D-ribosylamine:glycine ligase (ADP-forming) | ATP + Glycine + 5-Phosphoribosylamine → ADP + Phosphate + H+ + GAR | cytosol | 6.3.4.13 | - | -
rxn03004: 10-Formyltetrahydrofolate:5'-phosphoribosylglycinamide | 10-Formyltetrahydrofolate + GAR → H+ + Tetrahydrofolate + N-Formyl-GAR | cytosol | 2.1.2.2 | - | -
rxn03084: 5'-Phosphoribosylformylglycinamide:L-glutamine amido-ligase | H2O + ATP + L-Glutamine + N-Formyl-GAR → ADP + Phosphate + L-Glutamate + H+ + 5'-Phosphoribosylformylglycinamidine | cytosol | 6.3.5.3 | - | -
rxn02937: 2-(Formamido)-N1-(5-phosphoribosyl)acetamidine cyclo-ligase | ATP + 5'-Phosphoribosylformylglycinamidine ⇌ ADP + Phosphate + H+ + AIR | cytosol | 6.3.3.1 | - | -
rxn00918: P1,P4-Bis(5'-nucleosyl)-tetraphosphate nucleotidohydrolase | H2O + GppppG → GTP + GMP | cytosol | 3.6.1.17 | - | -
rxn02020: P1,P4-Bis(5'-nucleosyl)-tetraphosphate nucleotidohydrolase | H2O + XppppX → XMP + XTP | cytosol | 3.6.1.17 | - | -
rxn01962: XTP pyrophosphohydrolase | H2O + XTP → PPi + XMP | cytosol | 3.6.1.19 | - | -
rxn02518: 2'-Deoxyinosine-5'-triphosphate pyrophosphohydrolase | H2O + dITP → PPi + dIMP | cytosol | 3.6.1.19 | - | -
rxn02521: 2',3'-Cyclic AMP 3'-nucleotidohydrolase | H2O + 2',3'-Cyclic AMP → 3'-AMP | cytosol | 3.1.4.16 | - | -
rxn01139: 3'-Adenosine monophosphate phosphohydrolase | H2O + 3'-AMP → Phosphate + H+ + Adenosine | cytosol | 3.1.3.6 | - | -
rxn03039: 1-(5'-Phosphoribosyl)-5-amino-4-imidazolecarboxamide:pyrophosphate | PRPP + 5-Amino-4-imidazolecarboxyamide → PPi + AICAR | cytosol | 2.4.2.7 | - | -
rxn03147: 1-(5-Phosphoribosyl)-5-amino-4-carboxyimidazole:L-aspartate ligase | ATP + L-Aspartate + 5'-Phosphoribosyl-4-carboxy-5-aminoimidazole → ADP + Phosphate + 2 H+ + SAICAR | cytosol | 6.3.2.6 | - | -
rxn03483: 2',3'-Cyclic GMP 3'-nucleotidohydrolase | H2O + 2',3'-Cyclic GMP → Gp | cytosol | 3.1.4.16 | - | -
rxn01549: Guanosine 3'-phosphate phosphohydrolase | H2O + Gp → Phosphate + H+ + Guanosine | cytosol | 3.1.3.6 | - | -
rxn05115: 5-carboxyamino-1-(5-phospho-D-ribosyl)imidazole carboxymutase | 5'-Phosphoribosyl-4-carboxy-5-aminoimidazole → H+ + 5-phosphoribosyl-5-carboxyaminoimidazole | cytosol | 5.4.99.18 | - | -
rxn05234: Ribonucleotide reductase: GTP | GTP + trdrd → H2O + dGTP + trdox | cytosol | 1.17.4.2 | - | -
rxn01351: 2'-Deoxyguanosine 5'-triphosphate pyrophosphohydrolase | H2O + dGTP → PPi + dGMP | cytosol | 3.6.1.19 | - | -
rxn01445: 2'-Deoxyguanosine 5'-monophosphate phosphohydrolase | H2O + dGMP → Phosphate + H+ + Deoxyguanosine | cytosol | 3.1.3.5, 3.1.3.5 | - | -
rxn01352: dGTP triphosphohydrolase | H+ + Deoxyguanosine + Triphosphate → H2O + dGTP | cytosol | 3.1.5.1 | - | -
rxn01509: ATP:(d)GMP phosphotransferase | ATP + dGMP ⇌ ADP + dGDP | cytosol | 2.7.4.12, 2.7.4.8 | - | -
rxn01354: dATP:pyruvate O2-phosphotransferase | Phosphoenolpyruvate + dGDP → Pyruvate + dGTP | cytosol | 2.7.1.40 | - | -